One subsystem of AGORA2 Acinetobacter baumannii AB 1766 8, a genome-scale metabolic model of Acinetobacter baumannii AB 1766 8, version 2.01: 34 reactions and 19 genes.

- Ethanolamine => Acetaldehyde + Ammonium in the cytosol. Ethanolamine ammonia-lyase (EC 4.3.1.7), encoded by B747_RS0102660 or B747_RS0102655.
- Acetyl-CoA + D-Glucosamine 1-phosphate => N-Acetyl-D-glucosamine 1-phosphate + CoA + H+ in the cytosol. glucosamine-1-phosphate N-acetyltransferase (EC 2.3.1.157), encoded by 1221251.3.2136_5_4.peg.
- ATP + Ammonium + Undecaprenyl-diphospho-N-acetylmuramoyl-(N-acetylglucosamine)-L-alanyl-D-glutamyl-L-lysyl-D-alanyl-D-alanine => ADP + H+ + phosphate + Undecaprenyl-diphospho-N-acetylmuramoyl-(N-acetylglucosamine)-L-alanyl-D-glutaminyl-L-lysyl-D-alanyl-D-alanine in the cytosol. glutamine synthetase (uaaAgld) (EC 6.3.1.2), encoded by B747_RS0112900.
- 3-hydroxyadipyl-CoA + NAD+ => 2 H+ + NADH + 3-Oxoadipyl-CoA in the cytosol. 3-hydroxybutyryl-CoA dehydrogenase (EC 1.1.1.157), no gene assigned.
- Glycerol 3-phosphate + fa6coa,Iso-C16:0 CoA Isohexadecanoyl-CoA <=> 1-hexadecanoyl-sn-glycerol 3-phosphate + CoA in the cytosol. Hexadecanoyl(palmitoyl)-glycerol-3-phosphate O-acyltransferase, encoded by B747_RS0117990.
- D-Glucosamine 1-phosphate <=> D-Glucosamine 6-phosphate in the cytosol. phosphoglucosamine mutase (EC 5.4.2.10), encoded by 1221251.3.1532_3.peg.
- Prenol-45n teichoic acid + 45 UDPglucose <=> 45 H+ + Prenol-45n teichoic acid-glucose substituted + 45 UDP in the cytosol. Polyglycerol-phosphate alpha-glucosyltransferase, encoded by B747_RS0103275 or B747_RS0112240.
- Glycerol 3-phosphate + Stearoyl-CoA (n-C18:0CoA) => 1-octadecanoyl-sn-glycerol 3-phosphate + CoA in the cytosol. Stearoyl-glycerol-3-phosphate O-acyltransferase, encoded by B747_RS0117990.
- Glycerol 3-phosphate + Tetradecanoyl-CoA (n-C14:0CoA) <=> 1-tetradecanoyl-sn-glycerol 3-phosphate + CoA in the cytosol. Tetradecanoyl-CoA(myristoyl)-glycerol-3-phosphate O-acyltransferase, encoded by B747_RS0117990.
- dTDP-4-dehydro-6-deoxy-alpha-D-glucose(2-) => dTDP-4-dehydro-6-deoxy-L-mannose(2-) in the cytosol. DTDP-4-Dehydrorhamnose 3, 5-Epimerase (EC 5.1.3.13), no gene assigned.
- Myristoyllipoteichoic acid (n=24), linked, unsubstituted + 24 UDPglucose <=> 24 H+ + Myristoyllipoteichoic acid (n=24), linked, glucose substituted + 24 UDP in the cytosol. Myristoyl-lipoteichoic acid synthesis n=24 linked glucose substituted, encoded by B747_RS0103275 or B747_RS0112240.
- Palmitoyllipoteichoic acid (n=24), linked, unsubstituted + 24 UDPglucose <=> 24 H+ + Palmitoyllipoteichoic acid (n=24), linked, glucose substituted + 24 UDP in the cytosol. Palmitoyl-lipoteichoic acid synthesis n=24 linked glucose substituted, encoded by B747_RS0112240 or B747_RS0103275.
- Stearoyllipoteichoic acid (n=24), linked, unsubstituted + 24 UDPglucose <=> 24 H+ + Stearoyllipoteichoic acid (n=24), linked, glucose substituted + 24 UDP in the cytosol. Stearoyl-lipoteichoic acsd synthesis n=24 linked glucose substituted, encoded by B747_RS0103275 or B747_RS0112240.
- Anteisopentadecanoyllipoteichoic acid (n=24), linked, unsubstituted + 24 UDPglucose <=> Anteisopentadecanoyllipoteichoic acid (n=24), linked, glucose substituted + 24 H+ + 24 UDP in the cytosol. Anteisopentadecanoyl-lipoteichoic acid synthesis n=24 linked glucose substituted, encoded by B747_RS0103275 or B747_RS0112240.
- Anteisoheptadecanoyllipoteichoic acid (n=24), linked, unsubstituted + 24 UDPglucose <=> Anteisoheptadecanoyllipoteichoic acid (n=24), linked, glucose substituted + 24 H+ + 24 UDP in the cytosol. Anteisoheptadecanoyl-lipoteichoic acid synthesis n=24 linked glucose substituted, encoded by B747_RS0112240 or B747_RS0103275.
- Isotetradecanoyllipoteichoic acid (n=24), linked, unsubstituted + 24 UDPglucose <=> 24 H+ + Isotetradecanoyllipoteichoic acid (n=24), linked, glucose substituted + 24 UDP in the cytosol. Isotetradecanoyl-lipoteichoic acid synthesis n=24 linked glucose substituted, encoded by B747_RS0112240 or B747_RS0103275.
- Isopentadecanoyllipoteichoic acid (n=24), linked, unsubstituted + 24 UDPglucose <=> 24 H+ + Isopentadecanoyllipoteichoic acid (n=24), linked, glucose substituted + 24 UDP in the cytosol. Isopentadecanoyl-lipoteichoic acid synthesis n=24 linked glucose substituted, encoded by B747_RS0112240 or B747_RS0103275.
- Isohexadecanoyllipoteichoic acid (n=24), linked, unsubstituted + 24 UDPglucose <=> 24 H+ + Isohexadecanoyllipoteichoic acid (n=24), linked, glucose substituted + 24 UDP in the cytosol. Isohexadecanoyl-lipoteichoic acid synthesis n=24 linked glucose substituted, encoded by B747_RS0112240 or B747_RS0103275.
- Isoheptadecanoyllipoteichoic acid (n=24), linked, unsubstituted + 24 UDPglucose <=> 24 H+ + Isoheptadecanoyllipoteichoic acid (n=24), linked, glucose substituted + 24 UDP in the cytosol. Isoheptadecanoyl-lipoteichoic acid synthesis n=24 linked glucose substituted, encoded by B747_RS0112240 or B747_RS0103275.
- H+ + NADPH + UDP-N-acetyl-3-O-(1-carboxyvinyl)-D-glucosamine => NADP+ + UDP-N-acetylmuramate in the cytosol. UDP-N-acetylenolpyruvoylglucosamine reductase (EC 1.1.1.158), encoded by B747_RS0101465.
- L-alanine + ATP + UDP-N-acetylmuramate => ADP + H+ + phosphate + UDP-N-acetylmuramoyl-L-alanine in the cytosol. UDP-N-acetylmuramoyl-L-alanine synthetase (EC 6.3.2.8), encoded by B747_RS0107865.
- ATP + D-Glutamate + UDP-N-acetylmuramoyl-L-alanine => ADP + H+ + phosphate + UDP-N-acetylmuramoyl-L-alanyl-D-glutamate in the cytosol. UDP-N-acetylmuramoyl-L-alanyl-D-glutamate synthetase (EC 6.3.2.9), encoded by B747_RS0103110.
- meso-2,6-Diaminoheptanedioate + ATP + UDP-N-acetylmuramoyl-L-alanyl-D-glutamate => ADP + H+ + phosphate + UDP-N-acetylmuramoyl-L-alanyl-D-gamma-glutamyl-meso-2,6-diaminopimelate in the cytosol. UDP-N-acetylmuramoyl-L-alanyl-D-glutamyl-meso-2,6-diaminopimelate synthetase (EC 6.3.2.13), encoded by B747_RS0105635.
- D-Alanyl-D-alanine + ATP + UDP-N-acetylmuramoyl-L-alanyl-D-gamma-glutamyl-meso-2,6-diaminopimelate => ADP + H+ + phosphate + UDP-N-acetylmuramoyl-L-alanyl-D-glutamyl-meso-2,6-diaminopimeloyl-D-alanyl-D-alanine in the cytosol. UDP-N-acetylmuramoyl-L-alanyl-D-glutamyl-meso-2,6-diaminopimeloyl-D-alanyl-D-alanine synthetase (EC 6.3.2.15), no gene assigned.
- Undecaprenyl phosphate + UDP-N-acetylmuramoyl-L-alanyl-D-glutamyl-meso-2,6-diaminopimeloyl-D-alanyl-D-alanine => Undecaprenyl-diphospho-N-acetylmuramoyl-L-alanyl-D-glutamyl-meso-2,6-diaminopimeloyl-D-alanyl-D-alanine + UMP in the cytosol. phospho-N-acetylmuramoyl-pentapeptide-transferase (meso-2,6-diaminopimelate) (EC 2.7.8.13), encoded by B747_RS0105645.
- UDP-N-acetyl-alpha-D-glucosamine(2-) + Undecaprenyl-diphospho-N-acetylmuramoyl-L-alanyl-D-glutamyl-meso-2,6-diaminopimeloyl-D-alanyl-D-alanine => H+ + Undecaprenyl-diphospho-N-acetylmuramoyl-(N-acetylglucosamine)-L-ala-D-glu-meso-2,6-diaminopimeloyl-D-ala-D-ala + UDP in the cytosol. UDP-N-acetylglucosamine-N-acetylmuramyl-(pentapeptide)pyrophosphoryl-undecaprenol N-acetylglucosamine transferase (EC 2.4.1.227), encoded by B747_RS0107870.
- ATP + Ammonium + Undecaprenyl-diphospho-N-acetylmuramoyl-(N-acetylglucosamine)-L-ala-D-glu-meso-2,6-diaminopimeloyl-D-ala-D-ala => ADP + H+ + phosphate + Undecaprenyl-diphospho-N-acetylmuramoyl-(N-acetylglucosamine)-L-alanyl-D-glutaminyl-meso-2,6-diaminopimeloyl-D-alanyl-D-alanine in the cytosol. glutamine synthetase (uaagmda) (EC 6.3.1.2), encoded by B747_RS0112900.
- Peptidoglycan polymer (n-1 subunits) + H+ + Undecaprenyl-diphospho-N-acetylmuramoyl-(N-acetylglucosamine)-L-ala-D-glu-meso-2,6-diaminopimeloyl-D-ala-D-ala => Peptidoglycan polymer (n subunits) + CO2 + Undecaprenyl diphosphate in the cytosol. Peptidoglycan subunit synthesis, encoded by B747_RS0113425 or B747_RS0105660.
- H2O + Undecaprenyl diphosphate => H+ + phosphate + Undecaprenyl phosphate in the cytosol. undecaprenyl-diphosphatase (EC 3.6.1.27), encoded by B747_RS0111485.
- UDP-N-acetylmuramoyl-L-alanyl-gamma-D-glutamyl-L-lysyl-D-alanyl-D-alanine + Undecaprenyl phosphate => Undecaprenyl-diphospho-N-acetylmuramoyl-L-alanyl-gamma-D-glutamyl-L-lysyl-D-alanyl-D-alanine + UMP in the cytosol. phospho-N-acetylmuramoyl-pentapeptide-transferase (gamma-glutamate) (EC 2.7.8.13), encoded by B747_RS0105645.
- Undecaprenyl-diphospho-N-acetylmuramoyl-L-alanyl-gamma-D-glutamyl-L-lysyl-D-alanyl-D-alanine + UDP-N-acetyl-alpha-D-glucosamine(2-) => H+ + Undecaprenyl-diphospho-N-acetylmuramoyl-(N-acetylglucosamine)-L-alanyl-gamma-D-glutamyl-L-lysyl-D-alanyl-D-alanine + UDP in the cytosol. UDP-N-acetylglucosamine-N-acetylmuramyl-(pentapeptide)pyrophosphoryl-undecaprenol N-acetylglucosamine transferase (EC 2.4.1.227), encoded by B747_RS0107870.
- ATP + Ammonium + Undecaprenyl-diphospho-N-acetylmuramoyl-(N-acetylglucosamine)-L-alanyl-gamma-D-glutamyl-L-lysyl-D-alanyl-D-alanine => ADP + H+ + phosphate + Undecaprenyl-diphospho-N-acetylmuramoyl-(N-acetylglucosamine)-L-alanyl-D-isoglutaminyl-L-lysyl-D-alanyl-D-alanine in the cytosol. glutamine synthetase (uaaGgla) (EC 6.3.1.2), encoded by B747_RS0112900.
- Farnesyl diphosphate + 8 Isopentenyl diphosphate => 8 Diphosphate + Undecaprenyl diphosphate in the cytosol. Undecaprenyl diphosphate synthase (EC 2.5.1.31), encoded by B747_RS0113885.
- 2-Octaprenyl-6-methoxy-1,4-benzoquinone + S-Adenosyl-L-methionine => 2-Octaprenyl-3-methyl-6-methoxy-1,4-benzoquinone + S-Adenosyl-L-homocysteine + H+ in the cytosol. URFGTT (EC 2.1.1.-), encoded by 1221251.3.3234_13.peg.

Genes: B747_RS0102660, B747_RS0102655, 1221251.3.2136_5_4.peg, B747_RS0112900, B747_RS0117990, B747_RS0105645, B747_RS0113425, B747_RS0105660, 1221251.3.1532_3.peg, B747_RS0103275, B747_RS0112240, B747_RS0105635, B747_RS0107870, B747_RS0103110, B747_RS0107865, B747_RS0101465, B747_RS0111485, B747_RS0113885, 1221251.3.3234_13.peg

Subsystem: Cell wall biosynthesis